Fluorobenzoate degradation in Bacillus cereus VD131
Subsystem of AGORA2 Bacillus cereus VD131, a genome-scale metabolic model of Bacillus cereus VD131, version 2.01. It holds 3 reactions and 1 gene.

1. 3-fluorocyclohexadiene-cis,cis-1,2-diol-1-carboxylate:NAD+oxidoreductase (decarboxylating)
   3-Fluorocyclohexadiene-cis,cis-1,2-diol-1-carboxylate + NAD+ → 3-Fluorocatechol + CO2 + NADH  (cytosol)
   Genes: WP_000991102.1

2. 4-fluorocyclohexadiene-cis,cis-1,2-diol-1-carboxylate:NAD+oxidoreductase (decarboxylating)
   4-Fluorocyclohexadiene-cis,cis-1,2-diol-1-carboxylate + NAD+ ⇌ 4-Fluorocatechol + CO2 + NADH  (cytosol)
   Genes: WP_000991102.1

3. 5-Fluorocyclohexadiene-cis,cis-1,2-diol-1-carboxylate:NAD+oxidoreductase (decarboxylating)
   5-Fluorocyclohexadiene-cis,cis-1,2-diol-1-carboxylate + NAD+ ⇌ 4-Fluorocatechol + CO2 + NADH  (cytosol)
   Genes: WP_000991102.1